One subsystem of Path2Models BMID000000142279, a genome-scale metabolic model of Taylorella equigenitalis 14/56: 1 reaction and 4 genes.
The model assigns no subsystems; reactions are grouped by the KEGG pathway of their KEGG reaction, so a group may be only a fragment of its pathway. Arrows are two-way because the pipeline did not curate directions.

- H(+) + malonyl-CoA(5-) + ADP + phosphate <=> acetyl-CoA(4-) + ATP + bicarbonate in the intracellular. Acetyl-CoA:carbon-dioxide ligase (ADP-forming) (EC 6.4.1.2), encoded by KUK_0066 or KUK_0275 or KUK_0276 or KUK_0467. KEGG R00742.

Genes: KUK_0066, KUK_0275, KUK_0276, KUK_0467

Subsystem: Tetracycline biosynthesis